One subsystem of SRR9221997.asm1 (Gibbons-Lab/2021_microbiome_course_data), a genome-scale metabolic model of an organism or community that the file does not name: 84 reactions and 58 genes.
The model file names no subsystems; reactions are grouped by the subsystem or pathway that their identifiers have in BiGG, VMH, KEGG or MetaCyc, so a group may be only a fragment of its pathway.

- Chorismate + L-Glutamine => 4-amino-4-deoxychorismate + L-Glutamate in the cytosol. 4-amino-4-deoxychorismate synthase (EC 2.6.1.85), encoded by k141_42_46.
- 4-amino-4-deoxychorismate => 4-Aminobenzoate + H+ + Pyruvate in the cytosol. 4-aminobenzoate synthase (EC 4.1.3.38), encoded by k141_10_14.
- Glyceraldehyde 3-phosphate + H+ + Pyruvate => CO2 + 1-deoxy-D-xylulose 5-phosphate in the cytosol. 1-deoxy-D-xylulose 5-phosphate synthase (EC 2.2.1.7), encoded by k141_183_50.
- 1-deoxy-D-xylulose 5-phosphate + H+ + NADPH => 2-C-methyl-D-erythritol 4-phosphate + NADP+ in the cytosol. 1-deoxy-D-xylulose reductoisomerase (EC 1.1.1.267), no gene assigned.
- 2-C-methyl-D-erythritol 4-phosphate + CTP + H+ => 4-(cytidine 5'-diphospho)-2-C-methyl-D-erythritol + Diphosphate in the cytosol. 2-C-methyl-D-erythritol 4-phosphate cytidylyltransferase (EC 2.7.7.60), encoded by k141_31_15.
- 4-(cytidine 5'-diphospho)-2-C-methyl-D-erythritol + ATP => 2-phospho-4-(cytidine 5'-diphospho)-2-C-methyl-D-erythritol + ADP + H+ in the cytosol. 4-(cytidine 5'-diphospho)-2-C-methyl-D-erythritol kinase (EC 2.7.1.148), encoded by k141_161_2.
- 2-phospho-4-(cytidine 5'-diphospho)-2-C-methyl-D-erythritol => 2-C-methyl-D-erythritol 2,4-cyclodiphosphate + CMP in the cytosol. 2-C-methyl-D-erythritol 2,4-cyclodiphosphate synthase (EC 4.6.1.12), no gene assigned.
- ATP + Dihydropteroate + L-Glutamate => ADP + 7,8-Dihydrofolate + H+ + Phosphate in the cytosol. Dihydrofolate synthase (EC 6.3.2.12, 6.3.2.17), encoded by k141_46_125.
- 7,8-Dihydrofolate + H+ + NADPH <=> NADP+ + 5,6,7,8-Tetrahydrofolate in the cytosol. Dihydrofolate reductase (EC 1.5.1.3), encoded by k141_139_25 or k141_183_87 or k141_183_88.
- ATP + L-Glutamate + TRNA (Glu) => AMP + L-Glutamyl-tRNA(Glu) + Diphosphate in the cytosol. Glutamyl-tRNA synthetase (EC 6.1.1.17, 6.1.1.24), encoded by k141_67_1.
- L-Glutamyl-tRNA(Glu) + H+ + NADPH => L-Glutamate 1-semialdehyde + NADP+ + TRNA (Glu) in the cytosol. Glutamyl-tRNA reductase (EC 1.2.1.70), no gene assigned.
- L-Glutamate 1-semialdehyde + H2O + NADP+ => L-Glutamate + 2 H+ + NADPH in the cytosol. GSEALD, no gene assigned.
- L-Glutamate + 2-Oxo-3-hydroxy-4-phosphobutanoate <=> 2-Oxoglutarate + O-Phospho-4-hydroxy-L-threonine in the cytosol. O-Phospho-4-hydroxy-L-threonine:2-oxoglutarate aminotransferase (EC 2.6.1.52), encoded by k141_169_20.
- H2O + O-Phospho-4-hydroxy-L-threonine => 4-Hydroxy-L-threonine + Phosphate in the cytosol. 4-Hydroxy-L-threonine synthase (EC 4.2.3.1), encoded by k141_166_9.
- 4-Hydroxy-L-threonine + ATP => ADP + H+ + O-Phospho-4-hydroxy-L-threonine in the cytosol. 4-Hydroxy-L-threonine kinase (EC 2.7.1), encoded by k141_166_7.
- Glyceraldehyde 3-phosphate + L-Glutamine + D-Ribulose 5-phosphate <=> L-Glutamate + 3 H2O + H+ + Phosphate + Pyridoxal 5'-phosphate in the cytosol. Pyridoxal 5-phosphate synthase (EC 4.3.3.6), encoded by k141_116_21 or (k141_116_21 and k141_116_22).
- H2O + Pyridoxal 5'-phosphate => Phosphate + Pyridoxal in the cytosol. Pyridoxal 5-phosphate phosphatase (EC 3.1.3.74), encoded by k141_110_7 or k141_156_42 or k141_187_6.
- ATP + Pyridoxal => ADP + H+ + Pyridoxal 5'-phosphate in the cytosol. Pyridoxal kinase (EC 2.7.1.35), no gene assigned.
- L-Aspartate + Ubiquinone-8 => H+ + Iminoaspartate + Ubiquinol-8 in the cytosol. L-aspartate oxidase, encoded by k141_143_6.
- Dihydroxyacetone phosphate + Iminoaspartate => 2 H2O + Phosphate + Quinolinate in the cytosol. Quinolinate synthase (EC 2.5.1.72), encoded by k141_143_7.
- 2 H+ + 5-Phospho-alpha-D-ribose 1-diphosphate + Quinolinate => CO2 + Nicotinate D-ribonucleotide + Diphosphate in the cytosol. Nicotinate-nucleotide diphosphorylase (carboxylating) (EC 2.4.2.19), encoded by k141_143_5 or k141_183_75.
- L-Aspartate + Fumarate => H+ + Iminoaspartate + Succinate in the cytosol. L-aspartate oxidase (EC 1.5.99), encoded by k141_143_6.
- L-Aspartate + O2 => Hydrogen peroxide + H+ + Iminoaspartate in the cytosol. L-aspartate oxidase (EC 1.4.3.16), encoded by k141_143_6.
- 1-hydroxy-2-methyl-2-(E)-butenyl 4-diphosphate + H+ + NADH => Dimethylallyl diphosphate + H2O + NAD+ in the cytosol. 1-hydroxy-2-methyl-2-(E)-butenyl 4-diphosphate reductase (dmpp) (EC 1.17.1.2), encoded by k141_10_6.
- Dimethylallyl diphosphate + Isopentenyl diphosphate => Geranyl diphosphate + Diphosphate in the cytosol. Dimethylallyltranstransferase (EC 2.5.1.1), encoded by k141_116_48.
- Geranyl diphosphate + Isopentenyl diphosphate => Farnesyl diphosphate + Diphosphate in the cytosol. Geranyltranstransferase (EC 2.5.1.10), encoded by k141_116_27 or k141_116_48.
- Farnesyl diphosphate + 5 Isopentenyl diphosphate => All-trans-Octaprenyl diphosphate + 5 Diphosphate in the cytosol. Octaprenyl pyrophosphate synthase (EC 2.5.1.90), encoded by k141_116_48.
- 1,4-Dihydroxy-2-naphthoate + All-trans-Octaprenyl diphosphate => 2-Demethylmenaquinone 8 + CO2 + H+ + Diphosphate in the cytosol. 1,4-dihydroxy-2-naphthoate octaprenyltransferase, no gene assigned.
- 2-Demethylmenaquinone 8 + S-Adenosyl-L-methionine => S-Adenosyl-L-homocysteine + H+ + Menaquinone 8 in the cytosol. S-adenosylmethione:2-demethylmenaquinone methyltransferase, no gene assigned.
- L-Aspartate + Menaquinone 8 => H+ + Iminoaspartate + Menaquinol 8 in the cytosol. L-aspartate oxidase, encoded by k141_143_6.
- Farnesyl diphosphate + 8 Isopentenyl diphosphate + H+ => 8 Diphosphate + Undecaprenyl diphosphate in the cytosol. Undecaprenyl diphosphate synthase (EC 2.5.1.31), encoded by k141_116_27.
- Isopentenyl diphosphate <=> Dimethylallyl diphosphate in the cytosol. Isopentenyl-diphosphate D-isomerase (EC 5.3.3.2), encoded by k141_183_11.
- ATP + GDP => AMP + H+ + Guanosine 3',5'-bis(diphosphate) in the cytosol. GDP diphosphokinase (EC 2.7.6.5), encoded by k141_168_12 or k141_42_69.
- H2O + Guanosine 3',5'-bis(diphosphate) => GDP + Diphosphate in the cytosol. Guanosine-3',5'-bis(diphosphate) 3'-diphosphatase (EC 3.1.7.2), encoded by k141_168_12 or k141_42_69.
- Oxidized glutathione + H+ + NADPH <=> 2 Reduced glutathione + NADP+ in the cytosol. Glutathione oxidoreductase (EC 1.8.1.7), no gene assigned.
- Reduced glutathione + H2O => Cys Gly + L-Glutamate in the periplasm. Glutathione hydralase (periplasmic) (EC 3.4.19.13), no gene assigned.
- GTP + H2O => 2-Amino-4-hydroxy-6-(erythro-1,2,3-trihydroxypropyl)dihydropteridine triphosphate + Formate + H+ in the cytosol. GTP cyclohydrolase I (EC 3.5.4.16), no gene assigned.
- 2-Amino-4-hydroxy-6-(erythro-1,2,3-trihydroxypropyl)dihydropteridine triphosphate + H2O => Dihydroneopterin monophosphate + H+ + Diphosphate in the cytosol. Dihydroneopterin triphosphate pyrophosphatase (EC 3.6.1.67), encoded by k141_10_3 or k141_161_32 or k141_183_58 or k141_186_9 or k141_46_91.
- Dihydroneopterin monophosphate + H2O => Dihydroneopterin + Phosphate in the cytosol. Dihydroneopterin monophosphate dephosphorylase (EC 3.6.1.-), encoded by k141_10_3 or k141_161_32 or k141_183_58 or k141_186_9.
- ATP + GTP => AMP + Guanosine 3'-diphosphate 5'-triphosphate + H+ in the cytosol. GTP diphosphokinase (EC 2.7.6.5), encoded by k141_168_12 or k141_42_69.
- Guanosine 3'-diphosphate 5'-triphosphate + H2O => GTP + Diphosphate in the cytosol. Guanosine 3'-diphosphate 5'-triphosphate 3'-diphosphatase (EC 3.1.7.2), encoded by k141_168_12.
- Guanosine 3'-diphosphate 5'-triphosphate + H2O => H+ + Phosphate + Guanosine 3',5'-bis(diphosphate) in the cytosol. Guanosine-5'-triphosphate,3'-diphosphate diphosphatase (EC 3.6.1.11, 3.6.1.40), encoded by k141_47_11.
- 4-Methyl-5-(2-hydroxyethyl)-thiazole + ATP => 4-Methyl-5-(2-phosphoethyl)-thiazole + ADP + H+ in the cytosol. Hydroxyethylthiazole kinase (EC 2.7.1.50), encoded by k141_17_11.
- 2-Methyl-4-amino-5-hydroxymethylpyrimidine diphosphate + 4-Methyl-5-(2-phosphoethyl)-thiazole + H+ => Diphosphate + Thiamin monophosphate in the cytosol. Thiamine-phosphate diphosphorylase (EC 2.5.1.3), no gene assigned.
- Chorismate <=> Isochorismate in the cytosol. Isochorismate synthase (EC 5.4.4.2), no gene assigned.
- H2O + Isochorismate => 2,3-Dihydro-2,3-dihydroxybenzoate + Pyruvate in the cytosol. Isochorismatase (EC 3.3.2.1), encoded by k141_25_2.
- 2,3-Dihydro-2,3-dihydroxybenzoate + NAD+ <=> 2,3-Dihydroxybenzoate + H+ + NADH in the cytosol. 2,3-dihydro-2,3-dihydroxybenzoate dehydrogenase (EC 1.3.1.28), encoded by k141_139_25 or k141_5_3.
- 2,3-Dihydroxybenzoate + ATP + H+ => (2,3-Dihydroxybenzoyl)adenylate + Diphosphate in the cytosol. 2,3-dihydroxybenzoate adenylate synthase (EC 2.7.7.58), no gene assigned.
- 3 (2,3-Dihydroxybenzoyl)adenylate + 3 L-seryl-AMP => 6 AMP + Enterochelin + 10 H+ in the cytosol. Enterochelin synthase, no gene assigned.
- 1-hydroxy-2-methyl-2-(E)-butenyl 4-diphosphate + H+ + NADH => H2O + Isopentenyl diphosphate + NAD+ in the cytosol. 1-hydroxy-2-methyl-2-(E)-butenyl 4-diphosphate reductase (ipdp) (EC 1.17.1.2), encoded by k141_10_6.
- ATP + L-Threonine => ADP + H+ + L-Threonine O-3-phosphate in the cytosol. L threonine kinase (EC 2.7.1.177), encoded by k141_46_27.
- 3-Methyl-2-oxobutanoate + H2O + 5,10-Methylenetetrahydrofolate => 2-Dehydropantoate + 5,6,7,8-Tetrahydrofolate in the cytosol. 3-methyl-2-oxobutanoate hydroxymethyltransferase (EC 2.1.2.11), no gene assigned.
- 2-Dehydropantoate + H+ + NADPH => NADP+ + (R)-Pantoate in the cytosol. 2-dehydropantoate 2-reductase (EC 1.1.1.169), no gene assigned.
- Beta-Alanine + ATP + (R)-Pantoate => AMP + H+ + (R)-Pantothenate + Diphosphate in the cytosol. Pantothenate synthase (EC 6.3.2.1), encoded by k141_10_5.
- ATP + (R)-Pantothenate => D-4'-Phosphopantothenate + ADP + H+ in the cytosol. Pantothenate kinase (EC 2.7.1.33), encoded by k141_65_9.
- D-4'-Phosphopantothenate + CTP + L-Cysteine => N-((R)-4-Phosphopantothenoyl)-L-cysteine + CMP + H+ + Diphosphate in the cytosol. Phosphopantothenate-cysteine ligase (EC 6.3.2.5), encoded by k141_46_32.
- N-((R)-4-Phosphopantothenoyl)-L-cysteine + H+ => CO2 + Pantetheine 4'-phosphate in the cytosol. Phosphopantothenoylcysteine decarboxylase (EC 4.1.1.36), encoded by k141_46_32.
- ATP + H+ + Pantetheine 4'-phosphate => Dephospho-CoA + Diphosphate in the cytosol. Pantetheine-phosphate adenylyltransferase (EC 2.7.7.3), encoded by k141_46_67.
- ATP + Dephospho-CoA => ADP + CoA + H+ in the cytosol. Dephospho-CoA kinase (EC 2.7.1.24), encoded by k141_156_22.
- H2O + NAD+ => AMP + 2 H+ + NMN in the cytosol. NAD diphosphatase (EC 3.6.1.22, 3.6.1.9), encoded by k141_161_46.
- ATP + H+ + NMN => NAD+ + Diphosphate in the cytosol. Nicotinamide-nucleotide adenylyltransferase (EC 2.7.7.1, 2.7.7.18), encoded by k141_156_11 or k141_183_58.
- H2O + NMN => H+ + Nicotinamide + Alpha-D-Ribose 5-phosphate in the cytosol. NMN nucleosidase (EC 3.2.2.14), encoded by k141_45_7.
- H2O + Nicotinamide => Nicotinate + Ammonium in the cytosol. Nicotinamidase (EC 3.5.1.19), encoded by k141_45_18.
- ATP + H2O + Nicotinate + 5-Phospho-alpha-D-ribose 1-diphosphate => ADP + Nicotinate D-ribonucleotide + Phosphate + Diphosphate in the cytosol. Nicotinic acid mononucleotide pyrophosphorylase (EC 6.3.4.21), encoded by k141_166_63.
- Dihydroxyacetone phosphate + L-Glutamine + Alpha-D-Ribose 5-phosphate => L-Glutamate + 3 H2O + H+ + Phosphate + Pyridoxal 5'-phosphate in the cytosol. PDBL_4, encoded by k141_116_21 and k141_116_22.
- ATP + NAD+ => ADP + H+ + NADP+ in the cytosol. NAD kinase (EC 2.7.1.23), encoded by k141_42_68.
- H2O + NAD+ => ADPribose + H+ + Nicotinamide in the cytosol. NAD nucleosidase (EC 3.2.2.5, 3.2.2.6, 3.5.1.-), no gene assigned.
- ATP + Deamino-NAD+ + Ammonium => AMP + H+ + NAD+ + Diphosphate in the cytosol. NAD synthase (nh3) (EC 6.3.1.5, 6.3.5.1), encoded by k141_147_11.
- O-Succinylbenzoyl-CoA => CoA + 1,4-Dihydroxy-2-naphthoate in the cytosol. Naphthoate synthase (EC 4.1.3.36), no gene assigned.
- Dihydroxyacetone phosphate + L-Glutamine + D-Ribulose 5-phosphate => L-Glutamate + 3 H2O + H+ + Phosphate + Pyridoxal 5'-phosphate in the cytosol. PDBL_3, encoded by k141_116_21 and k141_116_22.
- H+ + N-Pantothenoylcysteine => CO2 + Pantetheine in the cytosol. PNCDC (EC 4.1.1.30), encoded by k141_65_9.
- ATP + Riboflavin C17H20N4O6 => ADP + FMN C17H19N4O9P + H+ in the cytosol. Riboflavin kinase (EC 2.7.1.26), encoded by k141_183_110.
- ATP + FMN C17H19N4O9P + H+ => FAD + Diphosphate in the cytosol. FMN adenylyltransferase (EC 2.7.7.2), encoded by k141_183_110.
- FMN C17H19N4O9P + H+ + NADH => Reduced FMN + NAD+ in the cytosol. FMN reductase (EC 1.5.1.-, 1.5.1.36, 1.5.1.39, 1.5.1.41, 1.5.1.42), encoded by k141_64_7.
- Reduced FMN + NADH + O2 <=> H+ + Barbiturate + 5,6-Dimethylbenzimidazole + D-Erythrose 4-phosphate + H2O + NAD+ in the cytosol. MNXR18583, no gene assigned.
- D-Erythrose 4-phosphate + H2O + NAD+ <=> 4-Phospho-D-erythronate + 2 H+ + NADH in the cytosol. Erythrose 4-phosphate dehydrogenase (EC 1.2.1.72), encoded by k141_112_8.
- 4-Phospho-D-erythronate + NAD+ <=> H+ + NADH + 2-Oxo-3-hydroxy-4-phosphobutanoate in the cytosol. Erythronate 4-phosphate (4per) dehydrogenase (EC 1.1.1.290), encoded by k141_169_21.
- FMN C17H19N4O9P + H+ + NADPH => Reduced FMN + NADP+ in the cytosol. FMN reductase (EC 1.5.1.-, 1.5.1.38, 1.5.1.39), encoded by k141_112_39 or k141_64_7.
- ATP + H+ + L-Serine <=> Diphosphate + L-seryl-AMP in the cytosol. (L-seryl)adenylate synthase, encoded by k141_106_10.
- H2O + Thiamine diphosphate => H+ + Phosphate + Thiamin monophosphate in the cytosol. Thiamin pyrophosphatase (EC 3.6.1.-, 3.6.1.15), encoded by k141_101_37 or k141_139_4.
- 2-Methyl-4-amino-5-hydroxymethylpyrimidine diphosphate + H2O => 4-Amino-2-methyl-5-phosphomethylpyrimidine + H+ + Phosphate in the cytosol. 2-Methyl-4-amino-5-hydroxymethylpyrimidine diphosphatase, encoded by k141_101_37 or k141_156_42.
- 4-Amino-2-methyl-5-phosphomethylpyrimidine + ATP => 2-Methyl-4-amino-5-hydroxymethylpyrimidine diphosphate + ADP in the cytosol. Phosphomethylpyrimidine kinase (EC 2.7.4.7), no gene assigned.
- H2O + Pyridoxine 5'-phosphate => Phosphate + Pyridoxine in the cytosol. Pyridoxine 5-phosphate phosphatase (EC 3.1.3.74), encoded by k141_156_42.
- ATP + Pyridoxine => ADP + H+ + Pyridoxine 5'-phosphate in the cytosol. Pyridoxine kinase (EC 2.7.1.35), no gene assigned.

Genes: k141_101_37, k141_156_42, k141_166_7, k141_166_9, k141_10_14, k141_42_46, k141_143_6, k141_161_2, k141_139_25, k141_5_3, k141_183_87, k141_183_88, k141_46_125, k141_116_48, k141_10_6, k141_10_3, k141_161_32, k141_183_58, k141_186_9, k141_46_91, k141_156_22, k141_183_50, k141_112_8, k141_183_110, k141_64_7, k141_112_39, k141_168_12, k141_42_69, k141_67_1, k141_116_27, k141_47_11, k141_17_11, k141_25_2, k141_183_11, k141_46_27, k141_31_15, k141_161_46, k141_42_68, k141_147_11, k141_166_63, k141_156_11, k141_45_7, k141_45_18, k141_143_5, k141_183_75, k141_169_20, k141_10_5, k141_116_21, k141_116_22, k141_169_21, k141_65_9, k141_46_32, k141_46_67, k141_110_7, k141_187_6, k141_143_7, k141_106_10, k141_139_4

Subsystem: Cofactor and Prosthetic Group Biosynthesis